poly(ribitol phosphate) wall teichoic acid biosynthesis II (S. aureus) in an organism or community that the file does not name
Subsystem of filtered-Reactions.tbl (DriesClose/Validation-PaRMMoSaHN), a genome-scale metabolic model of an organism or community that the file does not name. It holds 8 reactions and 22 genes.

reaction | equation | compartment | EC | gene rule | PMID
rxn00062_c0: ATP phosphohydrolase (protein-secreting) | H2O + ATP -> Phosphate + H+ + ADP | cytosol | 7.1.2.2, 3.6.3.14 | (KDHFCO_10065 and KDHFCO_10075) or KDHFCO_01420 or KDHFCO_01425 or KDHFCO_01725 or KDHFCO_01730 or KDHFCO_06260 or KDHFCO_06265 or KDHFCO_06510 or KDHFCO_08035 or KDHFCO_08250 or KDHFCO_08415 or KDHFCO_09605 or KDHFCO_09630 or KDHFCO_09810 or KDHFCO_09815 or KDHFCO_10050 or KDHFCO_10265 | -
rxn00292_c0: UDP-N-acetyl-D-glucosamine 2-epimerase | H2O + UDP-N-acetylglucosamine -> UDP + N-Acetyl-D-mannosamine | cytosol | 5.1.3.14 | KDHFCO_06320 or KDHFCO_06325 or KDHFCO_06330 | -
rxn00297_c0: UDP-N-acetyl-D-glucosamine 2-epimerase | UDP-N-acetylglucosamine <-> UDP-N-acetyl-D-mannosamine | cytosol | 5.1.3.14 | KDHFCO_06320 or KDHFCO_06325 or KDHFCO_06330 | -
rxn01953_c0: N-acetyl-D-mannosamine N-acetylmannosaminohydrolase | H2O + UDP-N-acetyl-D-mannosamine -> UDP + N-Acetyl-D-mannosamine | cytosol | 5.1.3.14 | KDHFCO_06320 or KDHFCO_06325 or KDHFCO_06330 | -
rxn10194_c0: Teichoic acid (unsubstituted) export | Prenol-45n teichoic acid + Peptidoglycan polymer (n-1 subunits) <-> H+ + Undecaprenylphosphate + glycerol teichoic acid (n=45), linked, unsubstituted | cytosol | 7.5.2.4, 3.6.3.40 | KDHFCO_08415 | -
rxn08040_c0: UDP-N-acetyl-D-glucosamine:undecaprenyl-phosphate N-acetyl-D-glucosamine phosphotransferase | UDP-N-acetylglucosamine + Undecaprenylphosphate <-> UMP + Undecaprenyl diphospho N-acetyl-glucosamine | cytosol | 2.7.8.33 | KDHFCO_10255 | -
rxn10195_c0: Teichoic acid (glucose substituted) export | Peptidoglycan polymer (n-1 subunits) + Prenol-45n teichoic acid-glucose substituted <-> H+ + Undecaprenylphosphate + glycerol teichoic acid (n=45), linked, glucose substituted | cytosol | 7.5.2.4, 3.6.3.40 | KDHFCO_08415 | -
rxn10196_c0: Teichoic acid (D-alanine substituted) export | Peptidoglycan polymer (n-1 subunits) + Prenol-45n teichoic acid-alanine substituted <-> H+ + Undecaprenylphosphate + glycerol teichoic acid (n=45), linked, D-ala substituted | cytosol | 7.5.2.4, 3.6.3.40 | KDHFCO_08415 | -